Folate biosynthesis in an organism or community that the file does not name
Subsystem of model_spneumoniaeR6 (BioSystemsUM/biomeneco), a genome-scale metabolic model of an organism or community that the file does not name. It holds 15 reactions and 6 genes.

1. Chorismate+L-Glutamine=>4-Amino-4-deoxychorismate+L-Glutamate (R01716_C3_cytop), EC 2.6.1.85
   Chorismate + L-Glutamine -> 4-Amino-4-deoxychorismate + L-Glutamate  (cytoplasmic)
   Genes: pabB [spr0582]
   KEGG R01716

2. ATP+Dihydropteroate+L-Glutamate=>ADP+Orthophosphate+Dihydrofolate (R02237_C3_cytop), EC 6.3.2.12, 6.3.2.17
   ATP + Dihydropteroate + L-Glutamate -> Orthophosphate + Dihydrofolate + ADP  (cytoplasmic)
   Genes: folC [spr0178]
   KEGG R02237

3. Dihydrofolate+NADPH+H+=>Tetrahydrofolate+NADP+ (R00939_C3_cytop), EC 1.5.1.3
   H+ + Dihydrofolate + NADPH -> Tetrahydrofolate + NADP+  (cytoplasmic)
   Genes: dfr [spr1429]
   KEGG R00939

4. Dihydrofolate+NADH+H+=>Tetrahydrofolate+NAD+ (R00936_C3_cytop), EC 1.5.1.3
   NADH + H+ + Dihydrofolate -> Tetrahydrofolate + NAD+  (cytoplasmic)
   Genes: dfr [spr1429]
   KEGG R00936

5. 4-Amino-4-deoxychorismate=>4-Aminobenzoate+Pyruvate (R05553_C3_cytop), EC 4.1.3.38
   4-Amino-4-deoxychorismate -> Pyruvate + 4-Aminobenzoate  (cytoplasmic)
   Genes: pabB [spr0582]
   KEGG R05553

6. 2-Amino-4-hydroxy-6-hydroxymethyl-7,8-dihydropteridine+4-Aminobenzoate=>Dihydropteroate+H2O (R03066_C3_cytop), EC 2.5.1.15
   2-Amino-4-hydroxy-6-hydroxymethyl-7,8-dihydropteridine + 4-Aminobenzoate -> H2O + Dihydropteroate  (cytoplasmic)
   Genes: sulA [spr0266]
   KEGG R03066

7. 2-Amino-7,8-dihydro-4-hydroxy-6-(diphosphooxymethyl)pteridine+4-Aminobenzoate=>Diphosphate+Dihydropteroate (R03067_C3_cytop), EC 2.5.1.15
   2-Amino-7,8-dihydro-4-hydroxy-6-(diphosphooxymethyl)pteridine + 4-Aminobenzoate -> Dihydropteroate + Diphosphate  (cytoplasmic)
   Genes: sulA [spr0266]
   KEGG R03067

8. 7,8-Dihydroneopterin3'-triphosphate+H2O<=>2,5-Diamino-6-(5'-triphosphoryl-3',4'-trihydroxy-2'-oxopentyl)-amino-4-oxopyrimidine (R04639_C3_cytop), EC 3.5.4.16
   H2O + 7,8-Dihydroneopterin 3'-triphosphate <-> 2,5-Diamino-6-(5'-triphosphoryl-3',4'-trihydroxy-2'-oxopentyl)-amino-4-oxopyrimidine  (cytoplasmic)
   Genes: folE [spr0268]
   KEGG R04639

9. GTP+H2O=>Formamidopyrimidinenucleosidetriphosphate (R00428_C3_cytop), EC 3.5.4.16
   H2O + GTP -> Formamidopyrimidine nucleoside triphosphate  (cytoplasmic)
   Genes: folE [spr0268]
   KEGG R00428

10. Formamidopyrimidinenucleosidetriphosphate+H2O=>2,5-Diaminopyrimidinenucleosidetriphosphate+Formate (R05046_C3_cytop), EC 3.5.4.16
   H2O + Formamidopyrimidine nucleoside triphosphate -> Formate + 2,5-Diaminopyrimidine nucleoside triphosphate  (cytoplasmic)
   Genes: folE [spr0268]
   KEGG R05046

11. 2,5-Diaminopyrimidinenucleosidetriphosphate=>2,5-Diamino-6-(5'-triphosphoryl-3',4'-trihydroxy-2'-oxopentyl)-amino-4-oxopyrimidine (R05048_C3_cytop), EC 3.5.4.16
   2,5-Diaminopyrimidine nucleoside triphosphate -> 2,5-Diamino-6-(5'-triphosphoryl-3',4'-trihydroxy-2'-oxopentyl)-amino-4-oxopyrimidine  (cytoplasmic)
   Genes: folE [spr0268]
   KEGG R05048

12. Folate+2NADH+2H+=>Tetrahydrofolate+2NAD+ (R00937_C3_cytop), EC 1.5.1.3
   2 NADH + Folate + 2 H+ -> Tetrahydrofolate + 2 NAD+  (cytoplasmic)
   Genes: dfr [spr1429]
   KEGG R00937

13. 7,8-Dihydroneopterin3'-triphosphate+3H2O=>2-Amino-4-hydroxy-6-(D-erythro-1,2,3-trihydroxypropyl)-7,8-dihydropteridine+3Orthophosphate (R04620_C3_cytop), EC 3.1.3.1
   3 H2O + 7,8-Dihydroneopterin 3'-triphosphate -> 2-Amino-4-hydroxy-6-(D-erythro-1,2,3-trihydroxypropyl)-7,8-dihydropteridine + 3 Orthophosphate  (cytoplasmic)
   KEGG R04620

14. 2-Amino-4-hydroxy-6-(D-erythro-1,2,3-trihydroxypropyl)-7,8-dihydropteridine=>Glycolaldehyde+2-Amino-4-hydroxy-6-hydroxymethyl-7,8-dihydropteridine (R03504_C3_cytop), EC 4.1.2.25
   2-Amino-4-hydroxy-6-(D-erythro-1,2,3-trihydroxypropyl)-7,8-dihydropteridine -> 2-Amino-4-hydroxy-6-hydroxymethyl-7,8-dihydropteridine + Glycolaldehyde  (cytoplasmic)
   Genes: sulD [spr0269]
   KEGG R03504

15. ATP+2-Amino-4-hydroxy-6-hydroxymethyl-7,8-dihydropteridine=>AMP+2-Amino-7,8-dihydro-4-hydroxy-6-(diphosphooxymethyl)pteridine (R03503_C3_cytop), EC 2.7.6.3
   2-Amino-4-hydroxy-6-hydroxymethyl-7,8-dihydropteridine + ATP -> AMP + 2-Amino-7,8-dihydro-4-hydroxy-6-(diphosphooxymethyl)pteridine  (cytoplasmic)
   Genes: sulD [spr0269]
   KEGG R03503

Genes: sulD, pabB, folE, dfr, sulA, folC